AGORA2 Escherichia coli KTE124, a genome-scale metabolic model of Escherichia coli KTE124: subsystems with one or two reactions

Toluene degradation
1. (3S)-3-Hydroxyacyl-CoA:NAD+ oxidoreductase
   (Hydroxymethylphenyl)succinyl-CoA + NAD+ <-> Benzoylsuccinyl-CoA + H+ + NADH  (cytosol)
   Genes: WIM_RS03460 or WIM_RS11050
2. 4-Carboxymethyl-4-methylbut-2-en-1,4-olide methylmutase
   4-Methylmuconolactone <-> 3-Methylmuconolactone  (cytosol)
   Genes: WP_001304818.1

Carbon fixation pathways in prokaryotes
1. 3-Hydroxypropionyl-CoA hydro-lyase
   3-hydroxypropanoyl-CoA(4-) <-> H2O + acryloyl-CoA(4-)  (cytosol)
   Genes: (WP_001059069.1 or WIM_RS03460 or WIM_RS11050) or (WIM_RS14020 or WP_001069461.1)

Glycine, serine and threonine metabolism
1. 2-Aminobut-2-enoate aminohydrolase (spontaneous)
   2-Aminobut-2-enoate + H2O <-> 2-Oxobutanoate + Ammonium  (cytosol)
   Genes: WIM_RS13695

Ether lipid metabolism
1. Acyl-CoA:1-O-alk-1-enyl-glycero-3-phosphocholine 2-O-acyltransferase
   Acyl coenzyme A + 1-Alkenylglycerophosphocholine <-> Choline plasmalogen + CoA + H+  (cytosol)
   Genes: WP_001213845.1

Atrazine degradation
1. biuret amidohydrolase
   Biuret + H2O <-> Allophanate + Ammonium  (cytosol)
   Genes: WIM_RS06505 or WP_000114984.1
2. Biuret amidohydrolase
   Biuret + H2O + H+ <-> CO2 + Ammonium + Urea  (cytosol)
   Genes: WP_000114984.1 or WIM_RS06505

Transport, extracellular
1. Benzamide diffusion extracellular to periplasm
   Benzamide [extracellular space] <-> Benzamide [periplasm]

C5-branched dibasic acid metabolism
1. (3S)-citryl-CoA oxaloacetate-lyase (acetyl-CoA-forming)
   (3S)-Citryl-CoA <-> Acetyl-CoA + H+ + Oxaloacetate  (cytosol)
   Genes: WIM_RS18040 or WP_000478680.1

Oxidative phosphorylation
1. Cytochrome c peroxidase, EC 1.11.1.5
   2 Ferrocytochrome C + Hydrogen peroxide + 2 H+ -> 2 Ferricytochrome c + 2 H2O  (cytosol)
   Genes: WP_000784838.1
2. Inorganic Diphosphatase, EC 3.6.1.1
   H2O + Diphosphate -> H+ + 2 phosphate  (cytosol)
   Genes: WIM_RS01410 or WP_000055072.1

Biosynthesis of siderophore group nonribosomal peptides
1. isochorismatase, EC 3.3.2.1
   H2O + Isochorismate -> 2,3-Dihydro-2,3-dihydroxybenzoate + Pyruvate  (cytosol)
   Genes: WIM_RS20345 or (WP_001007140.1 or WIM_RS03570 or WP_000891621.1)
2. 2,3-dihydro-2,3-dihydroxybenzoate dehydrogenase, EC 1.3.1.28
   2,3-Dihydro-2,3-dihydroxybenzoate + NAD+ <-> 2,3-Dihydroxybenzoate + H+ + NADH  (cytosol)
   Genes: WIM_RS20340

Nicotine degradation
1. 2,3-Dimethylmalate pyruvate-lyase
   2,3-Dimethylmalate <-> Propionate + Pyruvate  (cytosol)
   Genes: WP_000639996.1

Diterpenoid biosynthesis
1. (Gibberellin-9),2-oxoglutarate:oxygen oxidoreductase (3beta-hydroxylating)
   2-Oxoglutarate + Gibberellin A9 + O2 <-> CO2 + Gibberellin A4 + Succinate  (cytosol)
   Genes: WP_000004079.1
2. (Gibberellin-20),2-oxoglutarate:oxygen oxidoreductase (3beta-hydroxylating)
   2-Oxoglutarate + Gibberellin 20 + O2 -> CO2 + Gibberellin 1 + Succinate  (cytosol)
   Genes: WP_000004079.1

Heparan sulfate degradation
1. B-galactosidase (Lactulose)
   H2O + Lactulose -> D-Fructose + D-Galactose  (cytosol)
   Genes: 1169381.3.438_12.peg

tRNA Charging
1. glutamyl-tRNA reductase, EC 1.2.1.70
   L-Glutamyl-tRNA(Glu) + H+ + NADPH -> L-Glutamate 1-semialdehyde + NADP+ + tRNA (Glu)  (cytosol)
   Genes: WIM_RS17220 or WP_000173201.1
2. Glutamyl-tRNA synthetase, EC 6.1.1.17
   ATP + L-glutamate + tRNA (Glu) -> AMP + L-Glutamyl-tRNA(Glu) + Diphosphate  (cytosol)
   Genes: WIM_RS10810

Glycosphingolipid metabolism
1. Beta-Galactosidase, EC 3.2.1.23
   gibberellin A1(1-) + H2O -> GA2 + D-Galactose  (cytosol)
   Genes: WP_000177874.1 or WIM_RS21575

Arachidonic acid metabolism
1. Glutathione Peroxidase, EC 1.11.1.9
   5(S)-HPETE(1-) + 2 Reduced glutathione -> 5(S)-HETE + Oxidized glutathione + H2O  (cytosol)
   Genes: WP_001154183.1 or WIM_RS14680

Bile acid synthesis
1. Propanoyl Coenzyme A C-Acyltransferase cytosolic
   3a,7a-Dihydroxy-5b-24-oxocholestanoyl-CoA + CoA -> chenodeoxycholoyl coenzyme a + Propanoyl-CoA  (cytosol)
   Genes: WIM_RS21585 or WP_001298545.1
2. Alcohol Dehydrogenase Bile Acid Biosynthesis
   NAD+ + 5beta-cholestane-3alpha,7alpha,26-triol <-> H+ + NADH + 3alpha,7alpha-dihydroxy-5beta-cholestan-26-al  (cytosol)
   Genes: WIM_RS21635 or WIM_RS01210 or WIM_RS15990 or WP_000737369.1 or WIM_RS19970 or WIM_RS03315 or WIM_RS17045 or WP_001528388.1 or WP_000234746.1 or WIM_RS04930 or WP_001288714.1

Histone phosphorylation
1. [Protein]-L-serine epimerase
   Protein serine <-> [Protein]-D-serine  (cytosol)
   Genes: WIM_RS02840 or WP_001529515.1
2. ATP:protein-L-histidine N(pi)-phosphotransferase
   ATP + Protein histidine -> ADP + H+ + Protein N-pros-phosphohistidine  (cytosol)
   Genes: WIM_RS11265 or WIM_RS07400 or WP_000095707.1

Limonene and pinene degradation
1. cis-2-Methyl-5-isopropylhexa-2,5-dienal dehydrogenase
   cis-2-Methyl-5-isopropylhexa-2,5-dienal + H2O + NAD+ <-> cis-2-Methyl-5-isopropylhexa-2,5-dienoic acid + 2 H+ + NADH  (cytosol)
   Genes: WIM_RS05750 or WP_001289179.1 or WP_000799949.1
2. trans-2-Methyl-5-isopropylhexa-2,5-dienal dehydrogenase
   H2O + NAD+ + trans-2-Methyl-5-isopropylhexa-2,5-dienal <-> 2 H+ + NADH + trans-2-Methyl-5-isopropylhexa-2,5-dienoic acid  (cytosol)
   Genes: WIM_RS05750 or WP_000799949.1 or WP_001289179.1

Naphthalene degradation
1. Spore photoproduct lyase (EC 4.1.99.-)
   2-Methylnaphthalene + Fumarate -> Naphthyl-2-methyl-succinic acid  (cytosol)
   Genes: WP_001076989.1
2. Acetyl-CoA:acetoacetyl-CoA transferase, alpha subunit (EC 2.8.3.8), EC 2.8.3.-
   Naphthyl-2-methyl-succinic acid + Succinyl-CoA <-> Naphthyl-2-methyl-succinyl-CoA + Succinate  (cytosol)
   Genes: (WIM_RS14765 or WIM_RS02400 or WIM_RS11615) and (WIM_RS14765 or WIM_RS11610 or WIM_RS02400)

D-Arginine and D-ornithine metabolism
1. Ornithine racemase
   Ornithine <-> D-ornithinium(1+)  (cytosol)
   Genes: WIM_RS11050 or WIM_RS03460

Cyanoamino acid metabolism
1. (Z)-phenylacetaldehyde-oxime hydro-lyase
   (Z)-Phenylacetaldehyde oxime <-> Benzyl cyanide + H2O  (cytosol)
   Genes: WIM_RS02385 or WIM_RS17340

CoA catabolism
1. (R)-Pantetheine Amidohydrolase, EC 3.5.1.92
   H2O + pantetheine -> cysteaminium + (R)-Pantothenate  (cytosol)
   Genes: WP_000368521.1 or WIM_RS14530
2. ATP:Pantothenate 4-Phosphotransferase, EC 2.7.1.33
   N-[(R)-pantothenoyl]-L-cysteinate + ATP <-> N-((R)-4-Phosphopantothenoyl)-L-cysteine + ADP + H+  (cytosol)
   Genes: WIM_RS02815

Lipoate metabolism
1. RE1944, EC 2.3.1.65
   ATP + Lipoate <-> lipoyl-AMP(1-) + Diphosphate  (cytosol)
   Genes: WIM_RS23180 or WIM_RS23185

Isoquinoline alkaloid biosynthesis
1. (R)-reticuline:NADP+ oxidoreductase
   1,2-Dehydroreticulinium + NADPH <-> NADP+ + (R)-Reticuline  (cytosol)
   Genes: WIM_RS05370
2. S-Adenosyl-L-methionine:unsaturated-phospholipid methyltransferase
   S-Adenosyl-L-methionine + Phospholipid olefinic fatty acid <-> S-Adenosyl-L-homocysteine + H+ + Phospholipid methylene fatty acid  (cytosol)
   Genes: WIM_RS03515

Carbon fixation in photosynthetic organisms
1. Sedoheptulose 1,7-bisphosphate 1-phosphohydrolase
   H2O + Sedoheptulose 1,7-bisphosphate -> phosphate + Sedoheptulose 7-phosphate  (cytosol)
   Genes: WIM_RS12570

Selenoamino acid metabolism
1. Se-Adenosylselenohomocysteine Hydrolase, EC 3.3.1.1
   H2O + Se-Adenosylselenohomocysteine -> Adenosine + Selenohomocysteine  (cytosol)
   Genes: WP_001007140.1 or WIM_RS03570 or WP_000891621.1
2. Selenophosphate Synthase, EC 2.7.9.3
   ATP + H2O + Selenide -> AMP + phosphate + Selenophosphate  (cytosol)
   Genes: WIM_RS14420 or (WP_000371928.1 or WP_001327810.1)